Arginine and proline metabolism in Streptococcus agalactiae GB00174
Subsystem of AGORA2 Streptococcus agalactiae GB00174, a genome-scale metabolic model of Streptococcus agalactiae GB00174, version 2.01. It holds 19 reactions and 25 genes.

1. 1-Pyrroline-4-hydroxy-2-carboxylate aminohydrolase (decyclizing), EC 3.5.4.22
   1-Pyrroline-4-hydroxy-2-carboxylate + H2O + H+ <=> 2,5-Dioxopentanoate + Ammonium  (cytosol)
   Genes: SAG0313_RS115965

2. 5-deoxyadenosine nuclosidase
   5-Deoxyadenosine + H2O => 5-deoxyribose + Adenine  (cytosol)

3. Adenosylmethionine Decarboxylase, EC 4.1.1.50
   S-Adenosyl-L-methionine + H+ => S-Adenosylmethioninamine + CO2  (cytosol)

4. L-Arginine:glycine amidinotransferase
   4-Aminobutanoate + L-arginine <=> 4-Guanidinobutanoate + Ornithine  (cytosol)
   Genes: fsa or SAG0313_RS115350 or SAG0313_RS111685

5. ornithine transaminase, EC 2.6.1.13
   2-Oxoglutarate + Ornithine => L-Glutamate 5-semialdehyde + L-glutamate  (cytosol)

6. Glutamate-5-semialdehyde dehydrogenase, reversible, EC 1.2.1.41
   L-Glutamate 5-phosphate + H+ + NADPH <=> L-Glutamate 5-semialdehyde + NADP+ + phosphate  (cytosol)
   Genes: 1154904.3.1939.peg

7. glutamate 5-kinase, EC 2.7.2.11
   ATP + L-glutamate => ADP + L-Glutamate 5-phosphate  (cytosol)
   Genes: 1154904.3.1940.peg

8. Arginine deiminase, EC 3.5.3.6
   L-arginine + H2O => L-citrulline + Ammonium  (cytosol)
   Genes: (SAG0313_RS116040 or WP_000194842.1) or (WP_000194842.1 or SAG0313_RS116040)

9. Carbamate kinase, EC 2.7.2.2
   ATP + CO2 + Ammonium <=> ADP + Carbamoyl phosphate + 2 H+  (cytosol)
   Genes: SAG0313_RS118975 or arcC or SAG0313_RS116055 or WP_000237851.1

10. N-acetylornithine carbamoyltransferase, EC 2.1.3.9
   N(2)-acetyl-L-ornithine + Carbamoyl phosphate => N-Acetyl-L-citrulline + phosphate  (cytosol)
   Genes: WP_001203822.1 or SAG0313_RS111425 or WP_000141860.1

11. Creatinine iminohydrolase
   creatinine + H2O + H+ <=> N-Methylhydantoin + Ammonium  (cytosol)
   Genes: SAG0313_RS115955

12. L-Erythro-4-Hydroxyglutamate:2-Oxoglutarate Aminotransferase, EC 2.6.1.1
   2-Oxoglutarate + erythro-4-hydroxy-L-glutamate(1-) => 4-hydroxy-2-oxoglutarate(2-) + L-glutamate  (cytosol)
   Genes: SAG0313_RS119950 or WP_000221828.1

13. 2-dehydro-3-deoxy-phosphogluconate aldolase, EC 4.1.2.14
   4-hydroxy-2-oxoglutarate(2-) <=> glyoxylate + Pyruvate  (cytosol)
   Genes: ((SAG0313_RS117260 or SAG0313_RS113640) and (SAG0313_RS113640 or SAG0313_RS117260)) or (SAG0313_RS113640 or SAG0313_RS117260)

14. gamma-glutamyl-gamma aminobutyric acid dehydrogenase, EC 1.2.1.-
   gamma-glutamyl-gamma-butyraldehyde + H2O + NADP+ <=> gamma-glutamyl-gamma aminobutyric acid + 2 H+ + NADPH  (cytosol)
   Genes: SAG0313_RS119790 or WP_000542443.1

15. Gamma-glutamyl-gamma aminobutyric acid dehydrogenase, NAD, EC 1.2.1.-
   gamma-glutamyl-gamma-butyraldehyde + H2O + NAD+ <=> gamma-glutamyl-gamma aminobutyric acid + 2 H+ + NADH  (cytosol)
   Genes: WP_000542443.1 or SAG0313_RS119790

16. methylthioadenosine nucleosidase, EC 3.2.2.16
   5-Methylthioadenosine + H2O => 5-Methylthio-D-ribose + Adenine  (cytosol)
   Genes: SAG0313_RS115215 and SAG0313_RS115215

17. L-ProlineNADP+ 5-oxidoreductase, EC 1.5.1.2
   NADP+ + L-proline <=> 1-Pyrroline-5-carboxylate + 2 H+ + NADPH  (cytosol)
   Genes: SAG0313_RS118615 or WP_001881026.1

18. L-ProlineNAD+ 5-Oxidoreductase, EC 1.5.1.2, 1.5.99.8
   NAD+ + L-proline => 1-Pyrroline-5-carboxylate + 2 H+ + NADH  (cytosol)
   Genes: WP_001881026.1 or SAG0313_RS118615

19. Succinylarginine dihydrolase, EC 2.6.1.69
   2 H2O + 2 H+ + N2-Succinyl-L-arginine => CO2 + 2 Ammonium + N2-Succinyl-L-ornithine  (cytosol)
   Genes: WP_000194842.1 or SAG0313_RS116040